Lysosome - Streptomyces sp. PAMC 26508
KEGG pathway strp04142
Organism: Streptomyces sp. PAMC 26508 (Prokaryotes > Bacteria > Actinomycetota > Streptomyces)
The steps and any description are KEGG's general ones. This genome's genes are matched to them by orthology.
Class: Cellular Processes > Transport and catabolism

[Genes]
F750_0757: hypothetical protein [K24915]
F750_5023: glycosyl hydrolase [K01201; EC 3.2.1.45]
F750_2773: beta-hexosaminidase [K12373; EC 3.2.1.52]
F750_4412: beta-hexosaminidase [K12373; EC 3.2.1.52]
F750_5784: beta-hexosaminidase [K12373; EC 3.2.1.52]
F750_2918: beta-mannosidase [K01192; EC 3.2.1.25]
F750_5720: sialidase [K01186; EC 3.2.1.18]
F750_2484: hypothetical protein [K01197; EC 3.2.1.35]
F750_5429: hypothetical protein [K01197; EC 3.2.1.35]
